AGORA2 Salmonella enterica subsp enterica serovar Enteritidis str 596866 22: genome-scale metabolic model of Salmonella enterica subsp enterica serovar Enteritidis str 596866 22 (version 2.01)
AGORA2 reconstructs the metabolism of human-associated microbes: drafts from KBase/ModelSEED refined with the DEMETER pipeline (Heinken et al. 2023, PMID 36658342).

The model has 1878 reactions, 1534 metabolites and 950 genes. Metabolites by compartment: cytosol 1160, extracellular space 187, periplasm 187.

Subsystems (reactions, genes):
- Transport, periplasmatic: 404, 0
- Exchange/demand reaction: 205, 102
- Glycerophospholipid metabolism: 189, 26
- Fatty acid synthesis: 127, 8
- Nucleotide interconversion: 75, 42
- Vitamin B12 metabolism: 36, 28
- Glycolysis/gluconeogenesis: 35, 36
- Cell wall biosynthesis: 35, 23
- Arginine and proline metabolism: 33, 33
- Valine, leucine, and isoleucine metabolism: 31, 33
- Reactions with no subsystem: 31, 17
- Lipopolysaccharide biosynthesis: 30, 24
- Pentose phosphate pathway: 28, 30
- Ubiquinone and other terpenoid-quinone biosynthesis: 24, 18
- Pyruvate metabolism: 24, 33
- Folate metabolism: 23, 18
- Pyrimidine synthesis: 23, 17
- Citric acid cycle: 22, 34
- Methionine and cysteine metabolism: 20, 23
- Starch and sucrose metabolism: 20, 13
- Fructose and mannose metabolism: 19, 20
- Peptide metabolism: 18, 7
- Glycine, serine, alanine, and threonine metabolism: 18, 26
- NAD metabolism: 18, 17
- Biotin metabolism: 17, 9
- Histidine metabolism: 17, 15
- Pentose and glucuronate interconversions: 16, 19
- Aminosugar metabolism: 16, 16
- Lysine metabolism: 15, 12
- Terpenoid backbone biosynthesis: 15, 9
- Tyrosine metabolism: 14, 17
- Purine catabolism: 13, 12
- Purine synthesis: 13, 12
- Thiamine metabolism: 13, 14
- Vitamin B2 metabolism: 13, 13
- CoA synthesis: 12, 11
- Pyrimidine catabolism: 12, 8
- Vitamin B6 metabolism: 12, 12
- Propanoate metabolism: 11, 17
- Drug metabolism: 11, 2
- Phenylalanine metabolism: 11, 21
- Glyoxylate and dicarboxylate metabolism: 11, 22
- Butanoate metabolism: 10, 10
- Fatty acid oxidation: 10, 7
- Alanine and aspartate metabolism: 10, 17
- Glutamate metabolism: 9, 14
- Tryptophan metabolism: 9, 12
- Heme synthesis: 9, 8
- Galactose metabolism: 9, 10
- Glutathione metabolism: 8, 12
- Urea cycle: 7, 10
- Ascorbate and aldarate metabolism: 6, 4
- Sulfur metabolism: 6, 8
- Unassigned: 6, 11
- Others: 5, 6
- Beta-alanine metabolism: 4, 3
- Nucleotide salvage pathway: 4, 4
- Cholesterol metabolism: 4, 3
- Tetrahydrobiopterin metabolism: 3, 2
- Plant polysaccharide degradation: 3, 1
- Inositol phosphate metabolism: 3, 1
- Nitrogen metabolism: 3, 2
- ROS detoxification: 3, 7
- Biosynthesis of siderophore group nonribosomal peptides: 2, 2
- Nucleotide sugar metabolism: 2, 5
- tRNA Charging: 2, 2
- Carbon fixation pathways in prokaryotes: 1, 2
- Phosphonate and phosphinate metabolism: 1, 1
- Aminobenzoate degradation: 1, 2
- Transport, extracellular: 1, 0
- Miscellaneous: 1, 2
- Squalene and cholesterol synthesis: 1, 1
- Aminophosphonate metabolism: 1, 1
- Oxidative phosphorylation: 1, 1
- Lipoate metabolism: 1, 2
- Selenoamino acid metabolism: 1, 1
- Naphthalene degradation: 1, 1